Pathway: beta-Lactam resistance - Acetobacter pasteurianus IFO 3283-32
KEGG pathway apz01501
Organism: Acetobacter pasteurianus IFO 3283-32 (Prokaryotes > Bacteria > Alphaproteobacteria > Acetobacter)
The steps and any description are KEGG's general ones. This genome's genes are matched to them by orthology.
Class: Human Diseases > Drug resistance: antimicrobial

The beta-lactam antibiotics are the most widely used group of antibiotics, which exert their effect by interfering with the structural crosslinking of peptidoglycans in bacterial cell walls. Over the past decades, a rapid increase in the number of beta-lactam-resistant clinical isolates is observed. Bacterial resistance to beta-lactam antibiotics can be achieved by any of the following strategies: producing inactivating enzymes called beta-lactamases, altering the beta-lactam targets of penicillin-binding proteins (PBPs), reducing transport of beta-lactams into the periplasmic space via changes in porins, and using the mechanisms for exclusion of beta-lactams by way of efflux pumps. Resistance may result from intrinsic properties of organisms, through gene mutations, and through plasmid- and transposon-specified genes.

[Interactions and regulation (reference wiring, genes placed by orthology)]
- beta-Lactam antibiotics inhibits APA32_00650 [mrcA], ftsI and the complex of acrB + tolC/nodT/APA32_15300 [tolC].

[Genes]
- acrB (APA32_01400): multidrug efflux pump acriflavin resistance protein AcrB/AcrD/AcrF [K03585]
- acrB (APA32_01410): multidrug efflux pump acriflavin resistance protein AcrB/AcrD/AcrF [K18138]
- nodT (APA32_01420): secretion system type I outer membrane efflux pump lipoprotein NodT [K18139]
- nodT (APA32_13340): secretion system type I outer membrane efflux pump lipoprotein NodT [K18139]
- tolC (APA32_12430): secretion system type I outer membrane protein TolC [K12340]
- APA32_15300: outer membrane efflux protein [K12340]
- APA32_00650: penicillin-binding protein 1A [K05366; EC 2.4.99.28, 3.4.16.4]
- ftsI (APA32_00730): cell division transpeptidase protein FtsI [K05515; EC 3.4.16.4]
- ftsI (APA32_18930): cell division transpeptidase protein FtsI [K03587; EC 3.4.16.4]
